Pantoea_YR343_pacbio.gbk_genome_proteins_newids (pranjan77/syncom_tests): Transport, Inner Membrane
Organism: an organism or community that the file does not name
52 reactions and 28 genes.
The model file names no subsystems; reactions are grouped by the subsystem or pathway that their identifiers have in BiGG, VMH, KEGG or MetaCyc, so a group may be only a fragment of its pathway.

- (S)-Propane-1,2-diol [periplasm] <=> (S)-Propane-1,2-diol [cytosol]. (S)-Propane-1,2-diol facilitated transport (periplasm), no gene assigned.
- 2-Oxobutanoate [periplasm] + H+ [periplasm] => 2-Oxobutanoate [cytosol] + H+ [cytosol]. 2-oxobutanoate transport out via proton symport (periplasm), no gene assigned.
- 3-Methylbutanoic acid [periplasm] + H+ [periplasm] => 3-Methylbutanoic acid [cytosol] + H+ [cytosol]. H+/Isovalerate symport (periplasm), no gene assigned.
- 4-Hydroxy-L-threonine [periplasm] + H+ [periplasm] => 4-Hydroxy-L-threonine [cytosol] + H+ [cytosol]. 4-hydroxy-L-threonine transport, no gene assigned.
- Acetaldehyde [periplasm] <=> Acetaldehyde [cytosol]. Acetaldehyde reversible transport (periplasm), spontaneous (no gene).
- Aminoimidazole-riboside [periplasm] <=> Aminoimidazole-riboside [cytosol]. Aminoimidazole riboside facilitated transport periplasm, no gene assigned.
- L-Alanine [cytosol] => L-Alanine [periplasm]. L-alanine export via facilited diffusion, no gene assigned.
- L-Aspartate [periplasm] <=> L-Aspartate [cytosol]. L-aspartate uptake via facillitated diffusion, no gene assigned.
- Chorismate [periplasm] + H+ [periplasm] => Chorismate [cytosol] + H+ [cytosol]. Chorismate reversible transport via proton symport  periplasm, no gene assigned.
- Citrate [periplasm] + Succinate [cytosol] => Citrate [cytosol] + Succinate [periplasm]. Citrate transport via succinate antiport (periplasm), encoded by Pantoea_YR343_pacbio_PROKKA_04802.
- Fumarate [periplasm] + Succinate [cytosol] <=> Fumarate [cytosol] + Succinate [periplasm]. Succinate:fumarate antiporter (periplasm), encoded by Pantoea_YR343_pacbio_PROKKA_04007.
- L-Malate [periplasm] + Succinate [cytosol] <=> L-Malate [cytosol] + Succinate [periplasm]. Succinate:malate antiporter (periplasm), no gene assigned.
- Succinate [cytosol] + D-tartrate [periplasm] <=> Succinate [periplasm] + D-tartrate [cytosol]. Succinate:D-tartrate antiporter (periplasm), no gene assigned.
- CO2 [periplasm] <=> CO2 [cytosol]. CO2 transporter via diffusion (periplasm), spontaneous (no gene).
- Dihydroxyacetone [periplasm] <=> Dihydroxyacetone [cytosol]. Dihydroxyacetone transport via facilitated diffusion (periplasm), no gene assigned.
- H+ [periplasm] + D-phenylalanine [periplasm] => H+ [cytosol] + D-phenylalanine [cytosol]. D phenylalanine reversible transport via proton symport  periplasm, no gene assigned.
- D-Xylonate [periplasm] <=> D-Xylonate [cytosol]. D-xylonate reversible tranposrt (periplasm), no gene assigned.
- Ethanol [periplasm] <=> Ethanol [cytosol]. Ethanol reversible transport via diffusion (periplasm), spontaneous (no gene).
- FMN C17H19N4O9P [cytosol] => FMN C17H19N4O9P [periplasm]. FMN transporter, periplasm, encoded by Pantoea_YR343_pacbio_PROKKA_02050.
- 4-Aminobutanoate [cytosol] + L-Glutamate [periplasm] <=> 4-Aminobutanoate [periplasm] + L-Glutamate [cytosol]. 4-aminobutyrate/glutamate antiport (periplasm), no gene assigned.
- L-Glutamate [periplasm] + Sodium [periplasm] => L-Glutamate [cytosol] + Sodium [cytosol]. Na+/glutamate symport (periplasm), no gene assigned.
- D-Glyceraldehyde [periplasm] <=> D-Glyceraldehyde [cytosol]. Glyceraldehyde facilitated diffusion (periplasm), encoded by Pantoea_YR343_pacbio_PROKKA_00593.
- Glycerol [cytosol] <=> Glycerol [periplasm]. Glycerol transport via channel (periplasm), encoded by Pantoea_YR343_pacbio_PROKKA_00593 (can also be spontaneous).
- Glycine [cytosol] <=> Glycine [periplasm]. Glycine transport via facillitated diffusion, encoded by Pantoea_YR343_pacbio_PROKKA_00593.
- Guanine [periplasm] + H+ [periplasm] => Guanine [cytosol] + H+ [cytosol]. Guanine transport in via proton symport (periplasm), encoded by Pantoea_YR343_pacbio_PROKKA_00526.
- Guanine [periplasm] <=> Guanine [cytosol]. Guanine transport via diffusion (periplasm), encoded by Pantoea_YR343_pacbio_PROKKA_00113 or Pantoea_YR343_pacbio_PROKKA_02488.
- Hydrogen [periplasm] <=> Hydrogen [cytosol]. Hydrogen transport diffusion (periplasm), spontaneous (no gene).
- Hypoxanthine [periplasm] <=> Hypoxanthine [cytosol]. Hypoxanthine transport (periplasm), encoded by Pantoea_YR343_pacbio_PROKKA_00113.
- H+ [periplasm] + L-Idonate [periplasm] => H+ [cytosol] + L-Idonate [cytosol]. L-idonate transport via proton symport, reversible (periplasm) (EC 3.6.3), encoded by Pantoea_YR343_pacbio_PROKKA_01006.
- H+ [periplasm] + Indole [periplasm] => H+ [cytosol] + Indole [cytosol]. Indole transport via proton symport, irreversible (periplasm), encoded by Pantoea_YR343_pacbio_PROKKA_03462 or (Pantoea_YR343_pacbio_PROKKA_01038 and Pantoea_YR343_pacbio_PROKKA_02593) or (Pantoea_YR343_pacbio_PROKKA_02593 and Pantoea_YR343_pacbio_PROKKA_03463) or (Pantoea_YR343_pacbio_PROKKA_01038 and Pantoea_YR343_pacbio_PROKKA_02593 and Pantoea_YR343_pacbio_PROKKA_03463).
- ATP [cytosol] + H2O [cytosol] + L-Lysine [periplasm] => ADP [cytosol] + H+ [cytosol] + L-Lysine [cytosol] + Phosphate [cytosol]. L-lysine transport via ABC system (periplasm) (EC 3.6.3.21), encoded by (Pantoea_YR343_pacbio_PROKKA_00039 and Pantoea_YR343_pacbio_PROKKA_04224) or (Pantoea_YR343_pacbio_PROKKA_00039 and Pantoea_YR343_pacbio_PROKKA_01126 and Pantoea_YR343_pacbio_PROKKA_04918) or (Pantoea_YR343_pacbio_PROKKA_01118 and Pantoea_YR343_pacbio_PROKKA_03177 and Pantoea_YR343_pacbio_PROKKA_03179) or (Pantoea_YR343_pacbio_PROKKA_01736 and Pantoea_YR343_pacbio_PROKKA_01737 and Pantoea_YR343_pacbio_PROKKA_01738) or (Pantoea_YR343_pacbio_PROKKA_01117 and Pantoea_YR343_pacbio_PROKKA_01126 and Pantoea_YR343_pacbio_PROKKA_03177 and Pantoea_YR343_pacbio_PROKKA_03179) or (Pantoea_YR343_pacbio_PROKKA_01735 and Pantoea_YR343_pacbio_PROKKA_01736 and Pantoea_YR343_pacbio_PROKKA_01737 and Pantoea_YR343_pacbio_PROKKA_01738).
- 5-Methylcytosine [periplasm] + H+ [periplasm] => 5-Methylcytosine [cytosol] + H+ [cytosol]. Cytosine transport in via proton symport  periplasm, no gene assigned.
- H+ [periplasm] + Oxalate [cytosol] => H+ [cytosol] + Oxalate [periplasm]. OxalateH antiporter  periplasm, no gene assigned.
- Sodium [periplasm] + Phenylacetic acid [periplasm] <=> Sodium [cytosol] + Phenylacetic acid [cytosol]. Phenylacetic acid transport via sodium symport MSF, no gene assigned.
- L-Phenylalanine [cytosol] => L-Phenylalanine [periplasm]. L-phenylalanine transport out (periplasm), encoded by Pantoea_YR343_pacbio_PROKKA_04597.
- H+ [periplasm] + Phenylpyruvate [periplasm] => H+ [cytosol] + Phenylpyruvate [cytosol]. Phenylpyruvate transport in via proton symport, no gene assigned.
- H2O [cytosol] + Diphosphate [cytosol] => H+ [periplasm] + 2 Phosphate [cytosol]. Inorganic diphosphatase (one proton translocation) (periplasm) (EC 3.6.1.1), no gene assigned.
- H+ [periplasm] + 1-Propanol [periplasm] => H+ [cytosol] + 1-Propanol [cytosol]. Propanol transport in via proton symport (periplasm), no gene assigned.
- Sodium [periplasm] + L-Proline [periplasm] => Sodium [cytosol] + L-Proline [cytosol]. Na+/Proline-L symporter (periplasm), encoded by Pantoea_YR343_pacbio_PROKKA_02117.
- Ornithine [cytosol] + Putrescine [periplasm] <=> Ornithine [periplasm] + Putrescine [cytosol]. Putrescine/ornithine antiporter (periplasm), no gene assigned.
- Pyridoxine [periplasm] => Pyridoxine [cytosol]. Pyridoxine import, no gene assigned.
- Pyridoxal [periplasm] => Pyridoxal [cytosol]. Pyridoxal import, no gene assigned.
- Quinate [periplasm] <=> Quinate [cytosol]. Quinate transport (periplasm), no gene assigned.
- (R)-3-Hydroxybutanoate [periplasm] <=> (R)-3-Hydroxybutanoate [cytosol]. R 3 Hydroxy acid transport diffusion C40   periplasm, no gene assigned.
- L-Serine [cytosol] => L-Serine [periplasm]. L-serine export via facilitated transport, encoded by Pantoea_YR343_pacbio_PROKKA_00437.
- H+ [periplasm] + Succinate [cytosol] => H+ [cytosol] + Succinate [periplasm]. Succinate transport out via proton antiport (periplasm), no gene assigned.
- L-tartrate [periplasm] <=> L-tartrate [cytosol]. Tartrate facilitated transport periplasm, no gene assigned.
- H+ [periplasm] + L-Threonine [periplasm] => H+ [cytosol] + L-Threonine [cytosol]. L-threonine reversible transport via proton symport (periplasm), no gene assigned.
- Sodium [periplasm] + L-Threonine [periplasm] => Sodium [cytosol] + L-Threonine [cytosol]. L-threonine  via sodium symport (periplasm), encoded by Pantoea_YR343_pacbio_PROKKA_00994.
- L-Tryptophan [cytosol] => L-Tryptophan [periplasm]. L-tryptophan transport out (periplasm), encoded by Pantoea_YR343_pacbio_PROKKA_04597.
- L-Tyrosine [cytosol] => L-Tyrosine [periplasm]. L-tyrosine transport out (periplasm), encoded by Pantoea_YR343_pacbio_PROKKA_04597.
- Urea [periplasm] <=> Urea [cytosol]. Urea transport via facilitate diffusion (periplasm), encoded by Pantoea_YR343_pacbio_PROKKA_00593.

Genes: Pantoea_YR343_pacbio_PROKKA_04802, Pantoea_YR343_pacbio_PROKKA_02050, Pantoea_YR343_pacbio_PROKKA_00593, Pantoea_YR343_pacbio_PROKKA_00526, Pantoea_YR343_pacbio_PROKKA_00113, Pantoea_YR343_pacbio_PROKKA_02488, Pantoea_YR343_pacbio_PROKKA_01006, Pantoea_YR343_pacbio_PROKKA_03462, Pantoea_YR343_pacbio_PROKKA_01038, Pantoea_YR343_pacbio_PROKKA_02593, Pantoea_YR343_pacbio_PROKKA_03463, Pantoea_YR343_pacbio_PROKKA_00039, Pantoea_YR343_pacbio_PROKKA_04224, Pantoea_YR343_pacbio_PROKKA_01126, Pantoea_YR343_pacbio_PROKKA_04918, Pantoea_YR343_pacbio_PROKKA_01118, Pantoea_YR343_pacbio_PROKKA_03177, Pantoea_YR343_pacbio_PROKKA_03179, Pantoea_YR343_pacbio_PROKKA_01736, Pantoea_YR343_pacbio_PROKKA_01737, Pantoea_YR343_pacbio_PROKKA_01738, Pantoea_YR343_pacbio_PROKKA_01117, Pantoea_YR343_pacbio_PROKKA_01735, Pantoea_YR343_pacbio_PROKKA_04597, Pantoea_YR343_pacbio_PROKKA_02117, Pantoea_YR343_pacbio_PROKKA_00437, Pantoea_YR343_pacbio_PROKKA_04007, Pantoea_YR343_pacbio_PROKKA_00994